Lactobacillus reuteri strain 105n (Tjmoutinho/Lactobacillus): Tryptophan metabolism
Organism: Limosilactobacillus reuteri
3 reactions and 2 genes.
The model file names no subsystems; reactions are grouped by the subsystem or pathway that their identifiers have in BiGG, VMH, KEGG or MetaCyc, so a group may be only a fragment of its pathway.

1. rxn03366 (rxn03366_c), EC 1.2.1.-
   H2O + NADP + 5-(2'-Formylethyl)-4,6-dihydroxypicolinate <-> NADPH + 2 H+ + 5-(2'-Carboxyethyl)-4,6-dihydroxypicolinate  (cytosol)
   Genes: 1598_._340_._peg_._1804

2. rxn03365 (rxn03365_c), EC 1.2.1.-
   H2O + NAD + 5-(2'-Formylethyl)-4,6-dihydroxypicolinate <-> NADH + 2 H+ + 5-(2'-Carboxyethyl)-4,6-dihydroxypicolinate  (cytosol)
   Genes: 1598_._340_._peg_._1804

3. Indole-3-acetamide amidohydrolase (rxn02222_c), EC 3.5.1.4
   H2O + Indole-3-acetamide -> NH3 + Indoleacetate  (cytosol)
   Genes: 1598_._340_._peg_._1292